Carbon metabolism in an organism or community that the file does not name
Subsystem of Geobacillus thermoglucosidasius genome-scale model (biosustain/p-thermo), a genome-scale metabolic model of an organism or community that the file does not name. It holds 83 reactions and 137 genes.

1. R00475, EC 1.1.3.15
   Oxygen + Glycolate <-> Glyoxalate + Oxydol  (cytosol)
   Genes: Gthg04709 or Gthg04708 or Gthg02052 or Gthg03662 or Gthg02054 or Gthg01208 or Gthg02053 or Gthg04546 or Gthg04547 or Gthg01209

2. R00009, EC 1.11.1.6, 1.11.1.21
   2 Oxydol <-> Oxygen + 2 H2O  (cytosol)
   Genes: Gthg03360 or Gthg02445 or Gthg03359

3. R00472, EC 2.3.3.9
   CoA-SH + Malic acid <-> Glyoxalate + Acetyl-CoA + H2O  (cytosol)
   Genes: Gthg02051

4. R00209, EC 1.2.4.1, 1.8.1.4, 2.3.1.12
   CoA-SH + Nadide + Pyruvic acid <-> CO2 + Reduced nicotinamide adenine dinucleotide + Acetyl-CoA + H+  (cytosol)
   Genes: Gthg00564 or Gthg02224 or Gthg00563 or Gthg03664 or Gthg03665 or Gthg01226 or Gthg03663 or Gthg00561 or Gthg02579 or Gthg00562 or Gthg02226 or Gthg02223 or Gthg02225

5. R00230, EC 2.3.1.8
   Acetyl-CoA + Orthophosphoric acid <-> Acetyl phosphate + CoA-SH  (cytosol)
   Genes: Gthg04063

6. R00235, EC 6.2.1.1
   Ethanoic acid + CoA-SH + tRNA(Glu) -> Diphosphoric acid + Adenosine 5’-monophosphate + Acetyl-CoA  (cytosol)
   Genes: Gthg03018 or Gthg01248 or Gthg03045 or Gthg03034

7. R01049, EC 2.7.6.1
   D-Ribose 5-phosphate + tRNA(Glu) <-> 5-Phosphoribosyl 1-pyrophosphate + Adenosine 5’-monophosphate  (cytosol)
   Genes: Gthg03900

8. R00238, EC 2.3.1.9
   2 Acetyl-CoA <-> Acetoacetyl coenzyme A + CoA-SH  (cytosol)
   Genes: Gthg01252 or Gthg04086

9. R00351, EC 2.3.3.1, 2.3.3.3, 2.3.3.16
   2-Hydroxy-1,2,3-propanetricarboxylic acid + CoA-SH <-> H2O + Acetyl-CoA + keto-Oxaloacetate  (cytosol)
   Genes: Gthg02994

10. R00586, EC 2.3.1.30
   L-2-Amino-3-hydroxypropionic acid + Acetyl-CoA <-> O3-Acetyl-L-serine + CoA-SH  (cytosol)
   Genes: Gthg03833

11. R00405, EC 6.2.1.5
   tRNA(Glu) + CoA-SH + Butanedionic acid <-> ADP + Orthophosphoric acid + Succinyl coenzyme A  (cytosol)
   Genes: Gthg00729 or Gthg00730

12. R00833, EC 5.4.99.2
   Succinyl coenzyme A <-> L-Methylmalonyl-CoA  (cytosol)
   Genes: Gthg04092 or Gthg02564 or Gthg02565

13. R02765, EC 5.1.99.1
   D-Methylmalonyl-CoA <-> L-Methylmalonyl-CoA  (cytosol)
   Genes: Gthg02553

14. R01197, EC 1.2.7.3
   2 Oxidized ferredoxin + Oxoglutaric acid + CoA-SH <-> Succinyl coenzyme A + CO2 + 2 H+ + 2 Reduced ferredoxin  (cytosol)
   Genes: Gthg00000

15. R10343, EC 2.8.3.18
   Succinyl coenzyme A + Ethanoic acid <-> Acetyl-CoA + Butanedionic acid  (cytosol)
   Genes: Gthg00000

16. R00705, EC 1.2.1.18, 1.2.1.27
   3-Oxopropanoate + Nadide + CoA-SH <-> CO2 + Reduced nicotinamide adenine dinucleotide + Acetyl-CoA + H+  (cytosol)
   Genes: Gthg01271 or Gthg01006

17. R00706, EC 1.2.1.18
   3-Oxopropanoate + CoA-SH + NADP+ <-> CO2 + Reduced nicotinamide adenine dinucleotide phosphate + Acetyl-CoA + H+  (cytosol)
   Genes: Gthg01271 or Gthg01006

18. R00742, EC 6.4.1.2
   HCO3- + tRNA(Glu) + Acetyl-CoA <-> ADP + Orthophosphoric acid + Malonyl-CoA  (cytosol)
   Genes: Gthg02611 or Gthg03000 or Gthg03001

19. R00740, EC 1.2.1.75
   NADP+ + CoA-SH + 3-Oxopropanoate <-> Reduced nicotinamide adenine dinucleotide phosphate + Malonyl-CoA + H+  (cytosol)
   Genes: Gthg01271 or Gthg01006

20. R00248, EC 1.4.1.3, 1.4.1.4, 1.4.1.13
   H2O + Glutamate + NADP+ <-> Ammonia + Reduced nicotinamide adenine dinucleotide phosphate + Oxoglutaric acid + H+  (cytosol)
   Genes: Gthg04393

21. R00267, EC 1.1.1.42
   NADP+ + 1-Hydroxypropane-1,2,3-tricarboxylic acid <-> CO2 + Reduced nicotinamide adenine dinucleotide phosphate + Oxoglutaric acid + H+  (cytosol)
   Genes: Gthg02993

22. R00355, EC 2.6.1.1
   Oxoglutaric acid + 2-Aminosuccinic acid <-> Glutamate + keto-Oxaloacetate  (cytosol)
   Genes: Gthg02360

23. R04173, EC 2.6.1.52
   3-Phosphonooxypyruvic acid + Glutamate <-> O-Phospho-L-serine + Oxoglutaric acid  (cytosol)
   Genes: Gthg00181

24. R08549, EC 1.2.4.2, 1.8.1.4, 2.3.1.61
   CoA-SH + Nadide + Oxoglutaric acid <-> CO2 + Reduced nicotinamide adenine dinucleotide + H+ + Succinyl coenzyme A  (cytosol)
   Genes: Gthg00521 or Gthg00522 or Gthg02223 or Gthg00564 or Gthg02579

25. R00214, EC 1.1.1.38, 1.1.1.39
   CO2 + Reduced nicotinamide adenine dinucleotide + Pyruvic acid + H+ <-> Malic acid + Nadide  (cytosol)
   Genes: Gthg02050 or Gthg01095

26. R00342, EC 1.1.1.37, 1.1.1.299
   Malic acid + Nadide <-> Reduced nicotinamide adenine dinucleotide + keto-Oxaloacetate + H+  (cytosol)
   Genes: Gthg02992

27. R00341, EC 4.1.1.49
   keto-Oxaloacetate + tRNA(Glu) -> CO2 + ADP + Phosphoenolpyruvic acid  (cytosol)
   Genes: Gthg03098

28. R00200, EC 2.7.1.40
   ADP + Phosphoenolpyruvic acid -> tRNA(Glu) + Pyruvic acid  (cytosol)
   Genes: Gthg02998

29. R00220, EC 4.3.1.17, 4.3.1.19
   L-2-Amino-3-hydroxypropionic acid <-> Ammonia + Pyruvic acid  (cytosol)
   Genes: Gthg03162 or Gthg01964 or Gthg03170 or Gthg03169 or Gthg01509 or Gthg01963

30. R00344, EC 6.4.1.1
   Pyruvic acid + tRNA(Glu) + HCO3- <-> ADP + Orthophosphoric acid + keto-Oxaloacetate  (cytosol)
   Genes: Gthg00592

31. R00361, EC 1.1.5.4
   Malic acid + quinone <-> keto-Oxaloacetate + hydroquinone  (cytosol)
   Genes: Gthg00000

32. R02164, EC 1.3.5.1, 1.3.5.4
   quinone + Butanedionic acid <-> Fumarate + hydroquinone  (cytosol)
   Genes: Gthg02918 or Gthg02917 or Gthg02916

33. R01082, EC 4.2.1.2
   Fumarate + H2O <-> Malic acid  (cytosol)
   Genes: Gthg04583

34. R00582, EC 3.1.3.3
   H2O + O-Phospho-L-serine <-> Orthophosphoric acid + L-2-Amino-3-hydroxypropionic acid  (cytosol)
   Genes: Gthg01780

35. R00945, EC 2.1.2.1
   L-2-Amino-3-hydroxypropionic acid + H2O <-> 5,10-Methylene-THF + Gly  (cytosol)
   Genes: Gthg04120

36. R01220, EC 1.5.1.5
   5,10-Methylene-THF + NADP+ <-> Reduced nicotinamide adenine dinucleotide phosphate + 5,10-Methenyltetrahydrofolate  (cytosol)
   Genes: Gthg02605

37. R01655, EC 3.5.4.9
   5,10-Methenyltetrahydrofolate + H2O <-> 10-Formyltetrahydrofolate + H+  (cytosol)
   Genes: Gthg02605

38. R00943, EC 6.3.4.3
   tRNA(Glu) + Formic acid + Tetrahydrofolate <-> 10-Formyltetrahydrofolate + ADP + Orthophosphoric acid  (cytosol)
   Genes: Gthg01475

39. R00762, EC 3.1.3.11
   H2O + D-Fructose 1,6-bisphosphate <-> Orthophosphoric acid + Neuberg ester  (cytosol)
   Genes: Gthg04101

40. R00756, EC 2.7.1.11
   tRNA(Glu) + Neuberg ester <-> D-Fructose 1,6-bisphosphate + ADP  (cytosol)
   Genes: Gthg02999

41. R01068, EC 4.1.2.13
   D-Fructose 1,6-bisphosphate <-> Glyceraldehyde 3-phosphate + 3-Hydroxy-2-oxopropyl phosphate  (cytosol)
   Genes: Gthg04098

42. R01015, EC 5.3.1.1
   3-Hydroxy-2-oxopropyl phosphate <-> Glyceraldehyde 3-phosphate  (cytosol)
   Genes: Gthg03408

43. R01061, EC 1.2.1.12, 1.2.1.59
   Nadide + Glyceraldehyde 3-phosphate + Orthophosphoric acid <-> D-Glycerate 1,3-diphosphate + Reduced nicotinamide adenine dinucleotide + H+  (cytosol)
   Genes: Gthg02985 or Gthg03410

44. R01063, EC 1.2.1.13, 1.2.1.59
   NADP+ + Glyceraldehyde 3-phosphate + Orthophosphoric acid <-> D-Glycerate 1,3-diphosphate + Reduced nicotinamide adenine dinucleotide phosphate + H+  (cytosol)
   Genes: Gthg02985

45. R01512, EC 2.7.2.3
   D-Glycerate 1,3-diphosphate + ADP <-> tRNA(Glu) + 3-Phosphoglycerate  (cytosol)
   Genes: Gthg03409

46. R01513, EC 1.1.1.95
   3-Phosphoglycerate + Nadide <-> 3-Phosphonooxypyruvic acid + Reduced nicotinamide adenine dinucleotide + H+  (cytosol)
   Genes: Gthg02454 or Gthg02086 or Gthg04698 or Gthg04537

47. R00519, EC 1.2.1.2
   Nadide + Formic acid <-> CO2 + Reduced nicotinamide adenine dinucleotide + H+  (cytosol)
   Genes: Gthg04647

48. R01221, EC 1.4.4.2, 1.8.1.4, 2.1.2.10
   Nadide + Tetrahydrofolate + Gly <-> 5,10-Methylene-THF + CO2 + Ammonia + Reduced nicotinamide adenine dinucleotide + H+  (cytosol)
   Genes: Gthg02223 or Gthg02579 or Gthg00564 or Gthg02643 or Gthg02642 or Gthg02641

49. R07168, EC 1.5.1.20
   5-Methyltetrahydrofolate + Nadide <-> 5,10-Methylene-THF + Reduced nicotinamide adenine dinucleotide + H+  (cytosol)
   Genes: Gthg00270

50. R01388, EC 1.1.1.26, 1.1.1.29, 1.1.1.81
   Nadide + Glycerate <-> Hydroxypyruvic acid + Reduced nicotinamide adenine dinucleotide + H+  (cytosol)
   Genes: Gthg03271

51. R01975, EC 1.1.1.35
   (S)-3-Hydroxybutyryl-CoA + Nadide <-> Acetoacetyl coenzyme A + Reduced nicotinamide adenine dinucleotide + H+  (cytosol)
   Genes: Gthg03320 or Gthg02235

52. R01976, EC 1.1.1.157
   (S)-3-Hydroxybutyryl-CoA + NADP+ <-> Acetoacetyl coenzyme A + Reduced nicotinamide adenine dinucleotide phosphate + H+  (cytosol)
   Genes: Gthg04087 or Gthg02237 or Gthg00895 or Gthg01250

53. R01528, EC 1.1.1.44, 1.1.1.351
   6-Phospho-D-gluconate + NADP+ <-> D-Ribulose 5-phosphate + CO2 + Reduced nicotinamide adenine dinucleotide phosphate + H+  (cytosol)
   Genes: Gthg00254 or Gthg02547

54. R01056, EC 5.3.1.6
   D-Ribose 5-phosphate <-> D-Ribulose 5-phosphate  (cytosol)
   Genes: Gthg04118

55. R01529, EC 5.1.3.1
   D-Ribulose 5-phosphate <-> D-Xylulose 5-phosphate  (cytosol)
   Genes: Gthg00701

56. R01067, EC 2.2.1.1
   Neuberg ester + Glyceraldehyde 3-phosphate <-> D-Xylulose 5-phosphate + D-Erythrose 4-phosphate  (cytosol)
   Genes: Gthg00906

57. R01641, EC 2.2.1.1
   Sedoheptulose 7-phosphate + Glyceraldehyde 3-phosphate <-> D-Ribose 5-phosphate + D-Xylulose 5-phosphate  (cytosol)
   Genes: Gthg00906

58. R01830, EC 2.2.1.1
   Glyceraldehyde 3-phosphate + beta-D-Fructose 6-phosphate <-> D-Xylulose 5-phosphate + D-Erythrose 4-phosphate  (cytosol)
   Genes: Gthg00906

59. R01829, EC 4.1.2.13
   D-altro-Heptulose 1,7-biphosphate <-> 3-Hydroxy-2-oxopropyl phosphate + D-Erythrose 4-phosphate  (cytosol)
   Genes: Gthg00000

60. R01827, EC 2.2.1.2
   Glyceraldehyde 3-phosphate + Sedoheptulose 7-phosphate <-> beta-D-Fructose 6-phosphate + D-Erythrose 4-phosphate  (cytosol)
   Genes: Gthg04099

61. R02740, EC 5.3.1.9
   alpha-D-Glucose 6-phosphate <-> beta-D-Fructose 6-phosphate  (cytosol)
   Genes: Gthg00253 or Gthg03228

62. R04779, EC 2.7.1.11
   tRNA(Glu) + beta-D-Fructose 6-phosphate <-> beta-D-Fructose 1,6-bisphosphate + ADP  (cytosol)
   Genes: Gthg02999

63. R01070, EC 4.1.2.13
   beta-D-Fructose 1,6-bisphosphate <-> Glyceraldehyde 3-phosphate + 3-Hydroxy-2-oxopropyl phosphate  (cytosol)
   Genes: Gthg04098

64. R04780, EC 3.1.3.11
   H2O + beta-D-Fructose 1,6-bisphosphate <-> beta-D-Fructose 6-phosphate + Orthophosphoric acid  (cytosol)
   Genes: Gthg04101

65. R01845, EC 3.1.3.11, 3.1.3.37
   H2O + D-altro-Heptulose 1,7-biphosphate <-> Sedoheptulose 7-phosphate + Orthophosphoric acid  (cytosol)
   Genes: Gthg04101

66. R09780, EC 5.3.1.27
   D-arabino-3-Hexulose 6-phosphate <-> beta-D-Fructose 1,6-bisphosphate  (cytosol)
   Genes: Gthg00260

67. R05338, EC 4.1.2.43
   D-Ribulose 5-phosphate + Formalin <-> D-arabino-3-Hexulose 6-phosphate  (cytosol)
   Genes: Gthg00261

68. R05339, EC 5.3.1.27
   D-arabino-3-Hexulose 6-phosphate <-> Neuberg ester  (cytosol)
   Genes: Gthg00260

69. R02736, EC 1.1.1.49, 1.1.1.363
   NADP+ + beta-D-Glucose 6-phosphate <-> Reduced nicotinamide adenine dinucleotide phosphate + 6-Phospho-D-glucono-1,5-lactone + H+  (cytosol)
   Genes: Gthg00255 or Gthg02546

70. R01514, EC 2.7.1.31
   Glycerate + tRNA(Glu) <-> 3-Phosphoglycerate + ADP  (cytosol)
   Genes: Gthg04005 or Gthg04186

71. R01518, EC 5.4.2.11, 5.4.2.12
   3-Phosphoglycerate <-> D-Glycerate 2-phosphate  (cytosol)
   Genes: Gthg03407

72. R00658, EC 4.2.1.11
   D-Glycerate 2-phosphate <-> H2O + Phosphoenolpyruvic acid  (cytosol)
   Genes: Gthg03406

73. R00315, EC 2.7.2.1, 2.7.2.15
   Ethanoic acid + tRNA(Glu) <-> Acetyl phosphate + ADP  (cytosol)
   Genes: Gthg03024

74. R01737, EC 2.7.1.12
   tRNA(Glu) + D-Gluconic acid <-> 6-Phospho-D-gluconate + ADP  (cytosol)
   Genes: Gthg01291

75. R01786, EC 2.7.1.1, 2.7.1.2
   tRNA(Glu) + alpha-D-Glucose -> alpha-D-Glucose 6-phosphate + ADP  (cytosol)
   Genes: Gthg02667 or Gthg02637

76. R01859, EC 6.4.1.3
   HCO3- + tRNA(Glu) + Propionyl coenzyme A -> D-Methylmalonyl-CoA + ADP + Orthophosphoric acid  (cytosol)
   Genes: Gthg01951 or Gthg01947

77. R08572, EC 2.7.1.165
   Glycerate + tRNA(Glu) -> D-Glycerate 2-phosphate + ADP  (cytosol)
   Genes: Gthg02000 or Gthg04005 or Gthg03440 or Gthg04186 Closed in the default model.

78. R00479, EC 4.1.3.1
   1-Hydroxypropane-1,2,3-tricarboxylic acid <-> Glyoxalate + Butanedionic acid  (cytosol)
   Genes: Gthg00215

79. R00897, EC 2.5.1.47, 2.5.1.65
   O3-Acetyl-L-serine + Hydrogen sulfide <-> Ethanoic acid + L-Cysteine  (cytosol)
   Genes: Gthg03634 or Gthg02772 or Gthg04416 or Gthg03876 or Gthg02061

80. R01175, EC 1.3.3.6, 1.3.8.1, 1.3.8.7, 1.3.99.-
   Butyryl-CoA + FAD <-> FADH2 + trans-But-2-enoyl-CoA  (cytosol)
   Genes: Gthg03318 or Gthg04759 or Gthg00530 or Gthg02147

81. R01171, EC 1.3.1.44
   Butyryl-CoA [cytosol] + Nadide [extraorganism] <-> trans-But-2-enoyl-CoA [cytosol] + Reduced nicotinamide adenine dinucleotide [extraorganism] + H+ [extraorganism]
   Genes: Gthg00577

82. R03026, EC 4.2.1.17
   (S)-3-Hydroxybutyryl-CoA [cytosol] <-> trans-But-2-enoyl-CoA [cytosol] + H2O [extraorganism]
   Genes: Gthg02239 or Gthg01064 or Gthg02240 or Gthg03320

83. R01324, EC 4.2.1.3
   2-Hydroxy-1,2,3-propanetricarboxylic acid <-> 1-Hydroxypropane-1,2,3-tricarboxylic acid  (cytosol)
   Genes: Gthg00926

Genes: Gthg03360, Gthg02445, Gthg03359, Gthg02998, Gthg00564, Gthg02224, Gthg00563, Gthg03664, Gthg03665, Gthg01226, Gthg03663, Gthg00561, Gthg02579, Gthg00562, Gthg02226, Gthg02223, Gthg02225, Gthg02050, Gthg01095, Gthg03162, Gthg01964, Gthg03170, Gthg03169, Gthg01509, Gthg01963, Gthg04063, Gthg03018, Gthg01248, Gthg03045, Gthg03034, Gthg01252, Gthg04086, Gthg04393, Gthg02993, Gthg03024, Gthg03098, Gthg02992, Gthg00592, Gthg02994, Gthg02360, Gthg00729, Gthg00730, Gthg02918, Gthg02917, Gthg02916, Gthg02051, Gthg04709, Gthg04708, Gthg02052, Gthg03662, Gthg02054, Gthg01208, Gthg02053, Gthg04546, Gthg04547, Gthg01209, Gthg00215, Gthg04647, Gthg01780, Gthg03833, Gthg03406, Gthg01271, Gthg01006, Gthg02611, Gthg03000, Gthg03001, Gthg00000, Gthg02999, Gthg04101, Gthg04092, Gthg02564, Gthg02565, Gthg03634, Gthg02772, Gthg04416, Gthg03876, Gthg02061, Gthg01475, Gthg04120, Gthg03408, Gthg03900, Gthg04118, Gthg02985, Gthg03410, Gthg00906, Gthg04098, Gthg04583, Gthg03318, Gthg04759, Gthg00530, Gthg02147, Gthg02605, Gthg02643, Gthg02642, Gthg02641, Gthg00926, Gthg03271, Gthg03409, Gthg02454, Gthg02086, Gthg04698, Gthg04537, Gthg04005, Gthg04186, Gthg03407, Gthg00254, Gthg02547, Gthg00701, Gthg01291, Gthg02667, Gthg02637, Gthg04099, Gthg01951, Gthg01947, Gthg03320, Gthg02235, Gthg04087, Gthg02237, Gthg00895, Gthg01250, Gthg00255, Gthg02546, Gthg00253, Gthg03228, Gthg02553, Gthg00181, Gthg00261, Gthg00260, Gthg00270, Gthg00521, Gthg00522, Gthg02000, Gthg03440, Gthg00577, Gthg02239, Gthg01064, Gthg02240